A KEGG organism pathway
Organism: Lacticaseibacillus paracasei BD-II (Prokaryotes > Bacteria > Bacilli > Lacticaseibacillus)
Genes are placed on KEGG's reference pathway by orthology. The organism may not use every step.

## Reaction sequence 1
1) L-Aspartate => 4-Phospho-L-aspartate. ATP + L-Aspartate <=> ADP + 4-Phospho-L-aspartate (R00480, EC 2.7.2.4). Catalysed by aspartate kinase: LCBD_0100, LCBD_2320.
2) 4-Phospho-L-aspartate => L-Aspartate 4-semialdehyde. L-Aspartate 4-semialdehyde + Orthophosphate + NADP+ <=> 4-Phospho-L-aspartate + NADPH + H+ (R02291, EC 1.2.1.11). Catalysed by aspartate-semialdehyde dehydrogenase: asd (LCBD_0102).
3) L-Aspartate 4-semialdehyde <=> L-Homoserine. L-Homoserine + NAD+ <=> L-Aspartate 4-semialdehyde + NADH + H+ (R01773, EC 1.1.1.3). Catalysed by homoserine dehydrogenase: thrA (LCBD_2319). Alternatively: L-Homoserine + NADP+ <=> L-Aspartate 4-semialdehyde + NADPH + H+ (R01775, EC 1.1.1.3). Catalysed by homoserine dehydrogenase: thrA.
4) L-Homoserine => O-Phospho-L-homoserine. ATP + L-Homoserine <=> ADP + O-Phospho-L-homoserine (R01771, EC 2.7.1.39). Catalysed by homoserine kinase: LCBD_2317.
5) O-Phospho-L-homoserine => L-Threonine. O-Phospho-L-homoserine + H2O <=> L-Threonine + Orthophosphate (R01466, EC 4.2.3.1). Catalysed by threonine synthase: LCBD_2318.

## Further reactions
* Glycine <=> L-Serine. 5,10-Methylenetetrahydrofolate + Glycine + H2O <=> Tetrahydrofolate + L-Serine (R00945, EC 2.1.2.1). Catalysed by glycine hydroxymethyltransferase: glyA (LCBD_1357).
* L-Serine => Pyruvate. L-Serine <=> Pyruvate + Ammonia (R00220, EC 4.3.1.17, 4.3.1.19). Catalysed by L-serine dehydratase: sdaAB (LCBD_1397), LCBD_1398; threonine dehydratase: LCBD_2348.
* Dihydrolipoylprotein => Lipoylprotein. Dihydrolipoylprotein + NAD+ <=> Lipoylprotein + NADH + H+ (R03815, EC 1.8.1.4). Catalysed by dihydrolipoyl dehydrogenase: LCBD_1516, LCBD_1649.
* L-Threonine => 2-Oxobutanoate. L-Threonine <=> 2-Oxobutanoate + Ammonia (R00996, EC 4.3.1.19). Catalysed by threonine dehydratase: LCBD_2348.
* L-Serine => L-Tryptophan. L-Serine + Indoleglycerol phosphate <=> L-Tryptophan + D-Glyceraldehyde 3-phosphate + H2O (R02722, EC 4.2.1.20). Catalysed by tryptophan synthase alpha chain: LCBD_0076; tryptophan synthase beta chain: LCBD_0077.
* 2-Phospho-D-glycerate <=> 3-Phospho-D-glycerate (R01518, EC 5.4.2.11). Catalysed by 2,3-bisphosphoglycerate-dependent phosphoglycerate mutase: LCBD_2301, LCBD_1897, LCBD_2522.

Name of this pathway: Glycine, serine and threonine metabolism - Lacticaseibacillus paracasei BD-II
KEGG pathway lcs00260
Class: Metabolism > Amino acid metabolism

Serine is derived from 3-phospho-D-glycerate, an intermediate of glycolysis, and glycine is derived from serine. Threonine is an essential amino acid, which animals cannot synthesize. In bacteria and plants, threonine is derived from aspartate.

## Modules complete in this genome
* Threonine biosynthesis, aspartate => homoserine => threonine (M00018)
